A KEGG organism pathway
Organism: Paludisphaera borealis (Prokaryotes > Bacteria > Planctomycetota > Paludisphaera)
Genes are placed on KEGG's reference pathway by orthology. The organism may not use every step.

Reaction sequence 1:
(1) Sedoheptulose 7-phosphate <=> D-glycero-beta-D-manno-Heptose 7-phosphate (R05645, EC 5.3.1.28). Catalysed by D-sedoheptulose 7-phosphate isomerase: gmhA_2 (BSF38_05335), gmhA1 (BSF38_05600).
(2) D-glycero-beta-D-manno-Heptose 7-phosphate => D-glycero-beta-D-manno-Heptose 1,7-bisphosphate. ATP + D-glycero-beta-D-manno-Heptose 7-phosphate <=> ADP + D-glycero-beta-D-manno-Heptose 1,7-bisphosphate (R05646, EC 2.7.1.167). Catalysed by D-beta-D-heptose 7-phosphate kinase / D-beta-D-heptose 1-phosphate adenosyltransferase: hldE (BSF38_10011).
(3) D-glycero-beta-D-manno-Heptose 1,7-bisphosphate => D-glycero-beta-D-manno-Heptose 1-phosphate. D-glycero-beta-D-manno-Heptose 1,7-bisphosphate + H2O <=> D-glycero-beta-D-manno-Heptose 1-phosphate + Orthophosphate (R05647, EC 3.1.3.82). Catalysed by D-glycero-D-manno-heptose 1,7-bisphosphate phosphatase: gmhB (BSF38_10023).
(4) D-glycero-beta-D-manno-Heptose 1-phosphate => ADP-D-glycero-beta-D-manno-heptose. ATP + D-glycero-beta-D-manno-Heptose 1-phosphate <=> Diphosphate + ADP-D-glycero-beta-D-manno-heptose (R05644, EC 2.7.7.70). Catalysed by D-beta-D-heptose 7-phosphate kinase / D-beta-D-heptose 1-phosphate adenosyltransferase: hldE.
(5) ADP-D-glycero-beta-D-manno-heptose <=> ADP-L-glycero-beta-D-manno-heptose (R05176, EC 5.1.3.20). Catalysed by ADP-L-glycero-D-manno-heptose 6-epimerase: hldD (BSF38_04397).

Reaction sequence 2:
(1) D-Ribulose 5-phosphate => D-Arabinose 5-phosphate. D-Arabinose 5-phosphate <=> D-Ribulose 5-phosphate (R01530, EC 5.3.1.13). Catalysed by arabinose-5-phosphate isomerase: kpsF (BSF38_02958).
(2) D-Arabinose 5-phosphate => 3-Deoxy-D-manno-octulosonate 8-phosphate. 3-Deoxy-D-manno-octulosonate 8-phosphate + Orthophosphate <=> Phosphoenolpyruvate + D-Arabinose 5-phosphate + H2O (R03254, EC 2.5.1.55). Catalysed by 2-dehydro-3-deoxyphosphooctonate aldolase (KDO 8-P synthase): kdsA (BSF38_05138).
(3) 3-Deoxy-D-manno-octulosonate 8-phosphate => 3-Deoxy-D-manno-octulosonate. 3-Deoxy-D-manno-octulosonate 8-phosphate + H2O <=> 3-Deoxy-D-manno-octulosonate + Orthophosphate (R03350, EC 3.1.3.45). Catalysed by 3-deoxy-D-manno-octulosonate 8-phosphate phosphatase (KDO 8-P phosphatase): kdsC (BSF38_02959).
(4) 3-Deoxy-D-manno-octulosonate => CMP-3-deoxy-D-manno-octulosonate. CTP + 3-Deoxy-D-manno-octulosonate <=> Diphosphate + CMP-3-deoxy-D-manno-octulosonate (R03351, EC 2.7.7.38). Catalysed by 3-deoxy-manno-octulosonate cytidylyltransferase (CMP-KDO synthetase): kpsU (BSF38_04620).

Reaction sequence 3:
(1) D-Glucose 1-phosphate => dTDP-glucose. dTTP + D-Glucose 1-phosphate <=> Diphosphate + dTDP-glucose (R02328, EC 2.7.7.24). Catalysed by glucose-1-phosphate thymidylyltransferase: rmlA (BSF38_10008).
(2) dTDP-glucose => dTDP-4-oxo-6-deoxy-D-glucose. dTDP-glucose <=> dTDP-4-oxo-6-deoxy-D-glucose + H2O (R06513, EC 4.2.1.46). Catalysed by dTDP-glucose 4,6-dehydratase: rfbB_1 (BSF38_01587), rfbB_2 (BSF38_03322).
(3) dTDP-4-oxo-6-deoxy-D-glucose <=> dTDP-4-dehydro-beta-L-rhamnose (R06514, EC 5.1.3.13). Catalysed by dTDP-4-dehydrorhamnose 3,5-epimerase: BSF38_03055, rmlC (BSF38_10019).
(4) dTDP-4-dehydro-beta-L-rhamnose => dTDP-L-rhamnose. dTDP-L-rhamnose + NADP+ <=> dTDP-4-dehydro-beta-L-rhamnose + NADPH + H+ (R02777, EC 1.1.1.133). Catalysed by dTDP-4-dehydrorhamnose reductase: rmlD_1 (BSF38_01519), rmlD_2 (BSF38_05172).

Reaction sequence 4:
(1) alpha-D-Glucose => alpha-D-Glucose 6-phosphate. ATP + alpha-D-Glucose <=> ADP + alpha-D-Glucose 6-phosphate (R01786, EC 2.7.1.2). Catalysed by glucokinase: glcK_1 (BSF38_00126), glcK_2 (BSF38_01764), glcK_3 (BSF38_05599).
(2) alpha-D-Glucose 6-phosphate => D-Glucose 1-phosphate. D-Glucose 1-phosphate <=> alpha-D-Glucose 6-phosphate (R00959, EC 5.4.2.2). Catalysed by phosphoglucomutase: pgcA (BSF38_05507).
(3) D-Glucose 1-phosphate => UDP-glucose. UTP + D-Glucose 1-phosphate <=> Diphosphate + UDP-glucose (R00289, EC 2.7.7.9). Catalysed by UTP--glucose-1-phosphate uridylyltransferase: gtaB (BSF38_04632).

Reaction sequence 5:
(1) D-Fructose 6-phosphate <=> D-Mannose 6-phosphate. D-Mannose 6-phosphate <=> D-Fructose 6-phosphate (R00772, EC 5.3.1.8). Catalysed by mannose-6-phosphate isomerase: manA (BSF38_00875).
(2) D-Mannose 6-phosphate <=> D-Mannose 1-phosphate (R01818, EC 5.4.2.8). Catalysed by phosphomannomutase: glmM (BSF38_00456).
(3) D-Mannose 1-phosphate => GDP-mannose. GTP + D-Mannose 1-phosphate <=> Diphosphate + GDP-mannose (R00885, EC 2.7.7.13). Catalysed by mannose-1-phosphate guanylyltransferase: manC1 (BSF38_00765).

Reaction sequence 6:
(1) GDP-mannose => GDP-4-dehydro-6-deoxy-D-mannose. GDP-mannose <=> GDP-4-dehydro-6-deoxy-D-mannose + H2O (R00888, EC 4.2.1.47). Catalysed by GDPmannose 4,6-dehydratase: gmd (BSF38_03190).
(2) GDP-4-dehydro-6-deoxy-D-mannose => GDP-6-deoxy-D-mannose. GDP-6-deoxy-D-mannose + NAD+ <=> GDP-4-dehydro-6-deoxy-D-mannose + NADH + H+ (R03397, EC 1.1.1.281). Catalysed by GDP-4-dehydro-6-deoxy-D-mannose reductase: rmd_3 (BSF38_03321), rmd_4 (BSF38_04700). Alternatively: GDP-6-deoxy-D-mannose + NADP+ <=> GDP-4-dehydro-6-deoxy-D-mannose + NADPH + H+ (R03399, EC 1.1.1.281). Catalysed by GDP-4-dehydro-6-deoxy-D-mannose reductase: rmd_3, rmd_4.

Reaction sequence 7:
(1) alpha-D-Galactose => alpha-D-Galactose 1-phosphate. ATP + alpha-D-Galactose <=> ADP + alpha-D-Galactose 1-phosphate (R01092, EC 2.7.1.6). Catalysed by galactokinase: galK_1 (BSF38_02571), galK_2 (BSF38_03581).
(2) alpha-D-Galactose 1-phosphate => UDP-alpha-D-galactose. UDP-glucose + alpha-D-Galactose 1-phosphate <=> D-Glucose 1-phosphate + UDP-alpha-D-galactose (R00955, EC 2.7.7.12). Catalysed by UDPglucose--hexose-1-phosphate uridylyltransferase: galT_1 (BSF38_03582), galT_2 (BSF38_04990).

Reaction sequence 8:
(1) UDP-glucose => UDP-glucuronate. UDP-glucose + H2O + 2 NAD+ <=> UDP-glucuronate + 2 NADH + 2 H+ (R00286, EC 1.1.1.22). Catalysed by UDPglucose 6-dehydrogenase: tuaD (BSF38_03090).
(2) UDP-glucuronate <=> UDP-D-galacturonate (R01385, EC 5.1.3.6). Catalysed by UDP-glucuronate 4-epimerase: galE1 (BSF38_03961).

Reaction sequence 9 (genes listed for only part of it):
(1) D-Fructose 6-phosphate => D-Glucosamine 6-phosphate. L-Glutamine + D-Fructose 6-phosphate <=> L-Glutamate + D-Glucosamine 6-phosphate (R00768, EC 2.6.1.16). Catalysed by glutamine---fructose-6-phosphate transaminase (isomerizing): glmS (BSF38_01427).
(2) D-Glucosamine 6-phosphate => alpha-D-Glucosamine 1-phosphate. Reaction R02060. No gene is listed for this step.
(3) alpha-D-Glucosamine 1-phosphate => N-Acetyl-alpha-D-glucosamine 1-phosphate. Acetyl-CoA + alpha-D-Glucosamine 1-phosphate <=> CoA + N-Acetyl-alpha-D-glucosamine 1-phosphate (R05332, EC 2.3.1.157). Catalysed by bifunctional UDP-N-acetylglucosamine pyrophosphorylase / glucosamine-1-phosphate N-acetyltransferase: glmU (BSF38_00828).
(4) N-Acetyl-alpha-D-glucosamine 1-phosphate => UDP-N-acetyl-alpha-D-glucosamine. UTP + N-Acetyl-alpha-D-glucosamine 1-phosphate <=> Diphosphate + UDP-N-acetyl-alpha-D-glucosamine (R00416, EC 2.7.7.23). Catalysed by UDP-N-acetylglucosamine/UDP-N-acetylgalactosamine diphosphorylase: BSF38_00769; bifunctional UDP-N-acetylglucosamine pyrophosphorylase / glucosamine-1-phosphate N-acetyltransferase: glmU.
(5) UDP-N-acetyl-alpha-D-glucosamine => UDP-N-acetyl-3-(1-carboxyvinyl)-D-glucosamine. Reaction R00660. No gene is listed for this step.
(6) UDP-N-acetyl-3-(1-carboxyvinyl)-D-glucosamine => UDP-N-acetylmuramate. UDP-N-acetylmuramate + NAD+ <=> UDP-N-acetyl-3-(1-carboxyvinyl)-D-glucosamine + NADH + H+ (R03191, EC 1.3.1.98). Catalysed by UDP-N-acetylmuramate dehydrogenase: murB (BSF38_01757). Alternatively: UDP-N-acetylmuramate + NADP+ <=> UDP-N-acetyl-3-(1-carboxyvinyl)-D-glucosamine + NADPH + H+ (R03192, EC 1.3.1.98). Catalysed by UDP-N-acetylmuramate dehydrogenase: murB.

Reaction sequence 10 (genes listed for only part of it):
(1) Sedoheptulose 7-phosphate <=> D-glycero-alpha-D-manno-Heptose 7-phosphate (R09769, EC 5.3.1.28). Catalysed by D-sedoheptulose 7-phosphate isomerase: gmhA_2, gmhA1.
(2) D-glycero-alpha-D-manno-Heptose 7-phosphate => D-glycero-alpha-D-manno-Heptose 1,7-bisphosphate. Reaction R09770. No gene is listed for this step.
(3) D-glycero-alpha-D-manno-Heptose 1,7-bisphosphate => D-glycero-alpha-D-manno-Heptose 1-phosphate. D-glycero-alpha-D-manno-Heptose 1,7-bisphosphate + H2O <=> D-glycero-alpha-D-manno-Heptose 1-phosphate + Orthophosphate (R09771, EC 3.1.3.83). Catalysed by D-glycero-D-manno-heptose 1,7-bisphosphate phosphatase: gmhB.
(4) D-glycero-alpha-D-manno-Heptose 1-phosphate => GDP-D-glycero-alpha-D-manno-heptose. Reaction R09772. No gene is listed for this step.

Further reactions:
  D-Glucose 1-phosphate => CDP-glucose. CTP + D-Glucose 1-phosphate <=> Diphosphate + CDP-glucose (R00956, EC 2.7.7.33). Catalysed by glucose-1-phosphate cytidylyltransferase: rfbF (BSF38_10017).
  UDP-N-acetyl-alpha-D-glucosamine => UDP-N-acetyl-2-amino-2-deoxy-D-glucuronate. UDP-N-acetyl-alpha-D-glucosamine + 2 NAD+ + H2O <=> UDP-N-acetyl-2-amino-2-deoxy-D-glucuronate + 2 NADH + 2 H+ (R00421, EC 1.1.1.136). Catalysed by UDP-N-acetyl-D-glucosamine dehydrogenase: wbpA_1 (BSF38_00706).
  UDP-N-acetyl-2-amino-2-deoxy-D-glucuronate => UDP-2-acetamido-2-deoxy-alpha-D-ribo-hex-3-uluronate. UDP-N-acetyl-2-amino-2-deoxy-D-glucuronate + NAD+ <=> UDP-2-acetamido-2-deoxy-alpha-D-ribo-hex-3-uluronate + NADH + H+ (R10140, EC 1.1.1.335). Catalysed by UDP-N-acetyl-2-amino-2-deoxyglucuronate dehydrogenase: gfo_2 (BSF38_01063), gfo_6 (BSF38_03488).
  N-Acetyl-alpha-D-galactosamine 1-phosphate => UDP-N-acetyl-D-galactosamine. UTP + N-Acetyl-alpha-D-galactosamine 1-phosphate <=> Diphosphate + UDP-N-acetyl-D-galactosamine (R10183, EC 2.7.7.83). Catalysed by UDP-N-acetylglucosamine/UDP-N-acetylgalactosamine diphosphorylase: BSF38_00769.
  myo-Inositol => D-Glucuronate. myo-Inositol + Oxygen <=> D-Glucuronate + H2O (R01184, EC 1.13.99.1). Catalysed by inositol oxygenase: BSF38_04852.
  GDP-4-dehydro-6-deoxy-D-mannose => GDP-L-fucose. GDP-L-fucose + NADP+ <=> GDP-4-dehydro-6-deoxy-D-mannose + NADPH + H+ (R05692, EC 1.1.1.271). Catalysed by GDP-L-fucose synthase: fcl (BSF38_01761).
  UDP-N-acetyl-alpha-D-glucosamine <=> UDP-N-acetyl-D-mannosamine (R00420, EC 5.1.3.14). Catalysed by UDP-N-acetylglucosamine 2-epimerase (non-hydrolysing): wecB (BSF38_01728).
  UDP-glucose <=> UDP-alpha-D-galactose (R00291, EC 5.1.3.2). Catalysed by UDP-glucose 4-epimerase: wbgU_1 (BSF38_00707), galE_1 (BSF38_01109), wbgU_2 (BSF38_01367), arnA (BSF38_02102), galE_3 (BSF38_03580), BSF38_10020.
  D-Glucose 1-phosphate => ADP-glucose. ATP + D-Glucose 1-phosphate <=> Diphosphate + ADP-glucose (R00948, EC 2.7.7.27). Catalysed by glucose-1-phosphate adenylyltransferase: glgC_1 (BSF38_02994), glgC_2 (BSF38_04164).
  alpha-D-Glucose 6-phosphate <=> D-Fructose 6-phosphate (R13199, EC 5.3.1.9). Catalysed by glucose-6-phosphate isomerase: pgi (BSF38_00695).

Name of this pathway: Biosynthesis of nucleotide sugars - Paludisphaera borealis
KEGG pathway pbor01250
Class: Pathway map

Modules complete in this genome:
  CMP-KDO biosynthesis, ribulose-5P => CMP-KDO (M00063)
  ADP-LDmanHep biosynthesis, sedoheptulose-7P => ADP-LDmanHep (M00064)
  UDP-Glc biosynthesis, Glc => UDP-Glc (M00549)
  UDP-Gal biosynthesis, Gal => UDP-Gal (M00554)
  dTDP-L-Rha biosynthesis, Glc-1P => dTDP-L-Rha (M00793)
  GDP-L-Fuc biosynthesis, GDP-Man => GDP-L-Fuc (M01016)
  UDP-GlcA/GalA biosynthesis, UDP-Glc => UDP-GlcA => UDP-GalA (M00999)
  GDP-Man biosynthesis, Fru-6P => GDP-Man (M01000)
  GDP-D-Rha biosynthesis, GDP-Man => GDP-D-Rha (M01018)
